Peptidoglycan biosynthesis in an organism or community that the file does not name
Subsystem of TBhypo3180_SEED_model (celawson87/reverseEcology), a genome-scale metabolic model of an organism or community that the file does not name. It holds 5 reactions and 3 genes.
The model file names no subsystems; reactions are grouped by the subsystem or pathway that their identifiers have in BiGG, VMH, KEGG or MetaCyc, so a group may be only a fragment of its pathway.

1. Undecaprenyl-diphosphate phosphohydrolase, EC 3.6.1.27
   Bactoprenyl diphosphate + H2O => H+ + Phosphate + Undecaprenylphosphate  (cytosol_0)
   Genes: TBhypo3180_CDS_876

2. UDPMurAc(oyl-L-Ala-D-gamma-Glu-L-Lys-D-Ala-D-Ala):undecaprenyl-, EC 2.7.8.13
   UDP-N-acetylmuramoyl-L-alanyl-D-glutamyl-6-carboxy-L-lysyl-D-alanyl- D-alanine + Undecaprenylphosphate <=> Undecaprenyl-diphospho-N-acetylmuramoyl-L-alanyl-D-glutamyl-meso-2-6-diaminopimeloyl-D-alanyl-D-alanine + UMP  (cytosol_0)
   Genes: TBhypo3180_CDS_161

3. UDPMurAc(oyl-L-Ala-D-gamma-Glu-L-Lys-D-Ala-D-Ala):undecaprenyl-, EC 2.7.8.13
   UDPMurAc(oyl-L-Ala-D-gamma-Glu-L-Lys-D-Ala-D-Ala) + Undecaprenylphosphate <=> UMP + MurAc(oyl-L-Ala-D-gamma-Glu-L-Lys-D-Ala-D-Ala)-diphospho- undecaprenol  (cytosol_0)
   Genes: TBhypo3180_CDS_161

4. UDP-N-acetylglucosamine-N-acetylmuramyl-(pentapeptide)pyrophosphoryl-undecaprenol N-acetylglucosamine transferase, EC 2.4.1.227
   MurAc(oyl-L-Ala-D-gamma-Glu-L-Lys-D-Ala-D-Ala)-diphospho- undecaprenol + UDP-N-acetylglucosamine <=> UDP + Undecaprenyl-diphospho-N-acetylmuramoyl-(N-acetylglucosamine)-L-alanyl-gamma-D-glutamyl-L-lysyl-D-alanyl-D-alanine  (cytosol_0)
   Genes: TBhypo3180_CDS_159

5. UDP-N-acetylglucosamine-N-acetylmuramyl-(pentapeptide)pyrophosphoryl-undecaprenol N-acetylglucosamine transferase, EC 2.4.1.227
   Undecaprenyl-diphospho-N-acetylmuramoyl-L-alanyl-D-glutamyl-meso-2-6-diaminopimeloyl-D-alanyl-D-alanine + UDP-N-acetylglucosamine <=> UDP + Undecaprenyl-diphospho-N-acetylmuramoyl--N-acetylglucosamine-L-ala-D-glu-meso-2-6-diaminopimeloyl-D-ala-D-ala  (cytosol_0)
   Genes: TBhypo3180_CDS_159

Genes: TBhypo3180_CDS_876, TBhypo3180_CDS_159, TBhypo3180_CDS_161